# Biosynthesis of cofactors - Haemophilus parainfluenzae
KEGG pathway hpr01240
Organism: Haemophilus parainfluenzae (Prokaryotes > Bacteria > other Gammaproteobacteria > Haemophilus)
Derived from the reference map by orthology, which does not show that the pathway is active here.
Class: Pathway map

Heme biosynthesis, plants and bacteria, glutamate => heme (module M00121, complete in this genome):
(1) L-Glutamate => L-Glutamyl-tRNA(Glu). tRNA(Glu) + L-Glutamate + ATP <=> L-Glutamyl-tRNA(Glu) + Diphosphate + AMP (R05578, EC 6.1.1.17). Catalysed by glutamyl-tRNA synthetase: PARA_10460.
(2) L-Glutamyl-tRNA(Glu) => (S)-4-Amino-5-oxopentanoate. L-Glutamyl-tRNA(Glu) + NADPH + H+ <=> (S)-4-Amino-5-oxopentanoate + tRNA(Glu) + NADP+ (R04109, EC 1.2.1.70). Catalysed by glutamyl-tRNA reductase: PARA_19220.
(3) (S)-4-Amino-5-oxopentanoate => 5-Aminolevulinate. 5-Aminolevulinate <=> (S)-4-Amino-5-oxopentanoate (R02272, EC 5.4.3.8). Catalysed by glutamate-1-semialdehyde 2,1-aminomutase: PARA_17330.
(4) 5-Aminolevulinate => Porphobilinogen. 2 5-Aminolevulinate <=> Porphobilinogen + 2 H2O (R00036, EC 4.2.1.24). Catalysed by porphobilinogen synthase: PARA_02090.
(5) Porphobilinogen => Hydroxymethylbilane. 4 Porphobilinogen + H2O <=> Hydroxymethylbilane + 4 Ammonia (R00084, EC 2.5.1.61). Catalysed by hydroxymethylbilane synthase: PARA_04960.
(6) Hydroxymethylbilane => Uroporphyrinogen III. Hydroxymethylbilane <=> Uroporphyrinogen III + H2O (R03165, EC 4.2.1.75). Catalysed by uroporphyrinogen-III synthase: PARA_04970.
(7) Uroporphyrinogen III => Coproporphyrinogen III. Uroporphyrinogen III <=> Coproporphyrinogen III + 4 CO2 (R03197, EC 4.1.1.37). Catalysed by uroporphyrinogen decarboxylase: PARA_08740.
(8) Coproporphyrinogen III => Protoporphyrinogen IX. Coproporphyrinogen III + 2 S-Adenosyl-L-methionine <=> Protoporphyrinogen IX + 2 CO2 + 2 L-Methionine + 2 5'-Deoxyadenosine (R06895, EC 1.3.98.3). Catalysed by oxygen-independent coproporphyrinogen III oxidase: PARA_08360.
(9) Protoporphyrinogen IX => Protoporphyrin. Protoporphyrinogen IX + 3 Quinone <=> Protoporphyrin + 3 Hydroquinone (R09489, EC 1.3.5.3). Catalysed by menaquinone-dependent protoporphyrinogen oxidase: fldA (PARA_04470).
(10) Protoporphyrin => Heme. Protoporphyrin + Fe2+ <=> Heme + 2 H+ (R00310, EC 4.98.1.1). Catalysed by protoporphyrin/coproporphyrin ferrochelatase: PARA_19700.

Riboflavin biosynthesis, plants and bacteria, GTP => riboflavin/FMN/FAD (module M00125, complete in this genome):
(1) GTP => 2,5-Diamino-6-(5-phospho-D-ribosylamino)pyrimidin-4(3H)-one. GTP + 4 H2O <=> Formate + 2,5-Diamino-6-(5-phospho-D-ribosylamino)pyrimidin-4(3H)-one + 2 Orthophosphate (R00425, EC 3.5.4.25). Catalysed by GTP cyclohydrolase II: PARA_18450.
(2) 2,5-Diamino-6-(5-phospho-D-ribosylamino)pyrimidin-4(3H)-one => 5-Amino-6-(5'-phosphoribosylamino)uracil. 2,5-Diamino-6-(5-phospho-D-ribosylamino)pyrimidin-4(3H)-one + H2O <=> 5-Amino-6-(5'-phosphoribosylamino)uracil + Ammonia (R03459, EC 3.5.4.26). Catalysed by diaminohydroxyphosphoribosylaminopyrimidine deaminase / 5-amino-6-(5-phosphoribosylamino)uracil reductase: PARA_19510.
(3) 5-Amino-6-(5'-phosphoribosylamino)uracil => 5-Amino-6-(5'-phospho-D-ribitylamino)uracil. 5-Amino-6-(5'-phospho-D-ribitylamino)uracil + NADP+ <=> 5-Amino-6-(5'-phosphoribosylamino)uracil + NADPH + H+ (R03458, EC 1.1.1.193). Catalysed by diaminohydroxyphosphoribosylaminopyrimidine deaminase / 5-amino-6-(5-phosphoribosylamino)uracil reductase: PARA_19510.
(4) 5-Amino-6-(5'-phospho-D-ribitylamino)uracil => 5-Amino-6-(1-D-ribitylamino)uracil. 5-Amino-6-(5'-phospho-D-ribitylamino)uracil + H2O <=> 5-Amino-6-(1-D-ribitylamino)uracil + Orthophosphate (R07280, EC 3.1.3.104). Catalysed by FMN hydrolase / 5-amino-6-(5-phospho-D-ribitylamino)uracil phosphatase: PARA_03240.
(5) New starting compound: D-Ribulose 5-phosphate => L-3,4-Dihydroxybutan-2-one 4-phosphate. D-Ribulose 5-phosphate <=> L-3,4-Dihydroxybutan-2-one 4-phosphate + Formate (R07281, EC 4.1.99.12). Catalysed by 3,4-dihydroxy 2-butanone 4-phosphate synthase: PARA_04630.
(6) 5-Amino-6-(1-D-ribitylamino)uracil + L-3,4-Dihydroxybutan-2-one 4-phosphate => 6,7-Dimethyl-8-(D-ribityl)lumazine. 5-Amino-6-(1-D-ribitylamino)uracil + L-3,4-Dihydroxybutan-2-one 4-phosphate <=> 6,7-Dimethyl-8-(D-ribityl)lumazine + 2 H2O + Orthophosphate (R04457, EC 2.5.1.78). Catalysed by 6,7-dimethyl-8-ribityllumazine synthase: PARA_15570.
(7) 6,7-Dimethyl-8-(D-ribityl)lumazine => Riboflavin. 2 6,7-Dimethyl-8-(D-ribityl)lumazine <=> Riboflavin + 5-Amino-6-(1-D-ribitylamino)uracil (R00066, EC 2.5.1.9). Catalysed by riboflavin synthase: PARA_18600.
(8) Riboflavin => FMN. ATP + Riboflavin <=> ADP + FMN (R00549, EC 2.7.1.26). Catalysed by riboflavin kinase / FMN adenylyltransferase: PARA_03380.
(9) FMN => FAD. ATP + FMN <=> Diphosphate + FAD (R00161, EC 2.7.7.2). Catalysed by riboflavin kinase / FMN adenylyltransferase: PARA_03380.

Tetrahydrofolate biosynthesis, GTP => THF (module M00126, complete in this genome):
(1) GTP => Formamidopyrimidine nucleoside triphosphate. GTP + H2O <=> Formamidopyrimidine nucleoside triphosphate (R00428, EC 3.5.4.16). Catalysed by GTP cyclohydrolase IA: PARA_18040.
(2) Formamidopyrimidine nucleoside triphosphate => 2,5-Diaminopyrimidine nucleoside triphosphate. Formamidopyrimidine nucleoside triphosphate + H2O <=> 2,5-Diaminopyrimidine nucleoside triphosphate + Formate (R05046, EC 3.5.4.16). Catalysed by GTP cyclohydrolase IA: PARA_18040.
(3) 2,5-Diaminopyrimidine nucleoside triphosphate <=> 2,5-Diamino-6-(5'-triphosphoryl-3',4'-trihydroxy-2'-oxopentyl)-amino-4-oxopyrimidine (R05048, EC 3.5.4.16). Catalysed by GTP cyclohydrolase IA: PARA_18040.
(4) 2,5-Diamino-6-(5'-triphosphoryl-3',4'-trihydroxy-2'-oxopentyl)-amino-4-oxopyrimidine => 7,8-Dihydroneopterin 3'-triphosphate. 7,8-Dihydroneopterin 3'-triphosphate + H2O <=> 2,5-Diamino-6-(5'-triphosphoryl-3',4'-trihydroxy-2'-oxopentyl)-amino-4-oxopyrimidine (R04639, EC 3.5.4.16). Catalysed by GTP cyclohydrolase IA: PARA_18040.
(5) 7,8-Dihydroneopterin 3'-triphosphate => Dihydroneopterin phosphate. 7,8-Dihydroneopterin 3'-triphosphate + H2O <=> Dihydroneopterin phosphate + Diphosphate (R04638, EC 3.6.1.67). Catalysed by dihydroneopterin triphosphate diphosphatase: PARA_10860.
(6) Dihydroneopterin phosphate => 7,8-Dihydroneopterin. Reaction R04621. No gene is listed for this step.
(7) 7,8-Dihydroneopterin => 6-(Hydroxymethyl)-7,8-dihydropterin. 7,8-Dihydroneopterin <=> Glycolaldehyde + 6-(Hydroxymethyl)-7,8-dihydropterin (R03504, EC 4.1.2.25). Catalysed by 7,8-dihydroneopterin aldolase/epimerase/oxygenase: PARA_08550.
(8) 6-(Hydroxymethyl)-7,8-dihydropterin => 6-Hydroxymethyl-7,8-dihydropterin diphosphate. ATP + 6-(Hydroxymethyl)-7,8-dihydropterin <=> AMP + 6-Hydroxymethyl-7,8-dihydropterin diphosphate (R03503, EC 2.7.6.3). Catalysed by 2-amino-4-hydroxy-6-hydroxymethyldihydropteridine diphosphokinase: PARA_13400.
(9) From the product of step 7: 6-(Hydroxymethyl)-7,8-dihydropterin => Dihydropteroate. 6-(Hydroxymethyl)-7,8-dihydropterin + 4-Aminobenzoate <=> Dihydropteroate + H2O (R03066, EC 2.5.1.15). Catalysed by dihydropteroate synthase: PARA_17150.
(10) From the product of step 8: 6-Hydroxymethyl-7,8-dihydropterin diphosphate => Dihydropteroate. 6-Hydroxymethyl-7,8-dihydropterin diphosphate + 4-Aminobenzoate <=> Diphosphate + Dihydropteroate (R03067, EC 2.5.1.15). Catalysed by dihydropteroate synthase: PARA_17150.
(11) Dihydropteroate => Dihydrofolate. ATP + Dihydropteroate + L-Glutamate <=> ADP + Orthophosphate + Dihydrofolate (R02237, EC 6.3.2.12, 6.3.2.17). Catalysed by dihydrofolate synthase / folylpolyglutamate synthase: PARA_18520.
(12) Dihydrofolate <=> Tetrahydrofolate. Tetrahydrofolate + NAD+ <=> Dihydrofolate + NADH + H+ (R00936, EC 1.5.1.3). Catalysed by dihydrofolate reductase: PARA_09810. Alternatively: Tetrahydrofolate + NADP+ <=> Dihydrofolate + NADPH + H+ (R00939, EC 1.5.1.3). Catalysed by dihydrofolate reductase: PARA_09810.

Pyrimidine ribonucleotide biosynthesis, UMP => UDP/UTP,CDP/CTP (module M00052, complete in this genome):
(1) UMP <=> UDP. ATP + UMP <=> ADP + UDP (R00158, EC 2.7.4.22). Catalysed by uridylate kinase: PARA_10090.
(2) UDP <=> UTP. ATP + UDP <=> ADP + UTP (R00156, EC 2.7.4.6). Catalysed by nucleoside-diphosphate kinase: PARA_02700.
(3) UTP => CTP. ATP + UTP + Ammonia <=> ADP + Orthophosphate + CTP (R00571, EC 6.3.4.2). Catalysed by CTP synthase: PARA_03150. Alternatively: ATP + UTP + L-Glutamine + H2O <=> ADP + Orthophosphate + CTP + L-Glutamate (R00573, EC 6.3.4.2). Catalysed by CTP synthase: PARA_03150.
(4) CTP <=> CDP. ATP + CDP <=> ADP + CTP (R00570, EC 2.7.4.6). Catalysed by nucleoside-diphosphate kinase: PARA_02700.

Coenzyme A biosynthesis, pantothenate => CoA (module M00120, complete in this genome):
(1) Pantothenate => D-4'-Phosphopantothenate. ATP + Pantothenate <=> ADP + D-4'-Phosphopantothenate (R03018, EC 2.7.1.33). Catalysed by type I pantothenate kinase: PARA_06570.
(2) D-4'-Phosphopantothenate => (R)-4'-Phosphopantothenoyl-L-cysteine. CTP + D-4'-Phosphopantothenate + L-Cysteine <=> CMP + Diphosphate + (R)-4'-Phosphopantothenoyl-L-cysteine (R04231, EC 6.3.2.5). Catalysed by phosphopantothenoylcysteine decarboxylase / phosphopantothenate---cysteine ligase: PARA_00730.
(3) (R)-4'-Phosphopantothenoyl-L-cysteine => Pantetheine 4'-phosphate. (R)-4'-Phosphopantothenoyl-L-cysteine <=> Pantetheine 4'-phosphate + CO2 (R03269, EC 4.1.1.36). Catalysed by phosphopantothenoylcysteine decarboxylase / phosphopantothenate---cysteine ligase: PARA_00730.
(4) Pantetheine 4'-phosphate => Dephospho-CoA. ATP + Pantetheine 4'-phosphate <=> Diphosphate + Dephospho-CoA (R03035, EC 2.7.7.3). Catalysed by pantetheine-phosphate adenylyltransferase: PARA_04690.
(5) Dephospho-CoA => CoA. ATP + Dephospho-CoA <=> ADP + CoA (R00130, EC 2.7.1.24). Catalysed by dephospho-CoA kinase: PARA_01120.

Adenine ribonucleotide biosynthesis, IMP => ADP,ATP (module M00049, complete in this genome):
(1) IMP => N6-(1,2-Dicarboxyethyl)-AMP. GTP + IMP + L-Aspartate <=> GDP + Orthophosphate + N6-(1,2-Dicarboxyethyl)-AMP (R01135, EC 6.3.4.4). Catalysed by adenylosuccinate synthase: PARA_14690.
(2) N6-(1,2-Dicarboxyethyl)-AMP => AMP. N6-(1,2-Dicarboxyethyl)-AMP <=> Fumarate + AMP (R01083, EC 4.3.2.2). Catalysed by adenylosuccinate lyase: PARA_07710.
(3) AMP => ADP. ATP + AMP <=> 2 ADP (R00127, EC 2.7.4.3). Catalysed by adenylate kinase: PARA_01310.
(4) ADP => ATP. ATP + NDP <=> ADP + Nucleoside triphosphate (R00331, EC 2.7.4.6). Catalysed by nucleoside-diphosphate kinase: PARA_02700.

Lipoic acid biosynthesis, plants and bacteria, octanoyl-ACP => dihydrolipoyl-E2/H (module M00881, complete in this genome):
(1) Octanoyl-[acp] => [Lipoyl-carrier protein E2]-N6-octanoyl-L-lysine. Octanoyl-[acp] + Lipoyl-carrier protein E2 <=> [Lipoyl-carrier protein E2]-N6-octanoyl-L-lysine + Acyl-carrier protein (R12427, EC 2.3.1.181). Catalysed by lipoyl(octanoyl) transferase: PARA_01280.
(2) [Lipoyl-carrier protein E2]-N6-octanoyl-L-lysine => Enzyme N6-(dihydrolipoyl)lysine. [Lipoyl-carrier protein E2]-N6-octanoyl-L-lysine + [Fe-S] cluster scaffold protein carrying a [4Fe-4S]2+ cluster + 2 S-Adenosyl-L-methionine + 2 Reduced [2Fe-2S] ferredoxin + 8 H+ <=> Enzyme N6-(dihydrolipoyl)lysine + [Fe-S] cluster scaffold protein + 2 Hydrogen sulfide + 4 Fe2+ + 2 L-Methionine + 2 5'-Deoxyadenosine + 2 Oxidized [2Fe-2S] ferredoxin (R12423, EC 2.8.1.8). Catalysed by lipoyl synthase: PARA_01290.
(3) From the substrate of step 1: Octanoyl-[acp] => [Glycine cleavage system H]-N6-octanoyl-L-lysine. Octanoyl-[acp] + Glycine cleavage system H <=> [Glycine cleavage system H]-N6-octanoyl-L-lysine + Acyl-carrier protein (R12428, EC 2.3.1.181). Catalysed by lipoyl(octanoyl) transferase: PARA_01280.
(4) [Glycine cleavage system H]-N6-octanoyl-L-lysine => Dihydrolipoylprotein. [Glycine cleavage system H]-N6-octanoyl-L-lysine + [Fe-S] cluster scaffold protein carrying a [4Fe-4S]2+ cluster + 2 S-Adenosyl-L-methionine + 2 Reduced [2Fe-2S] ferredoxin + 8 H+ <=> Dihydrolipoylprotein + [Fe-S] cluster scaffold protein + 2 Hydrogen sulfide + 4 Fe2+ + 2 L-Methionine + 2 5'-Deoxyadenosine + 2 Oxidized [2Fe-2S] ferredoxin (R12424, EC 2.8.1.8). Catalysed by lipoyl synthase: PARA_01290.

Menaquinone biosynthesis, chorismate (+ polyprenyl-PP) => menaquinol (module M00116, partly present):
(1) Chorismate <=> Isochorismate (R01717, EC 5.4.4.2). Catalysed by menaquinone-specific isochorismate synthase: PARA_00910.
(2) Isochorismate => 2-Succinyl-5-enolpyruvyl-6-hydroxy-3-cyclohexene-1-carboxylate. Isochorismate + 2-Oxoglutarate <=> 2-Succinyl-5-enolpyruvyl-6-hydroxy-3-cyclohexene-1-carboxylate + CO2 (R08165, EC 2.2.1.9). Catalysed by 2-succinyl-5-enolpyruvyl-6-hydroxy-3-cyclohexene-1-carboxylate synthase: PARA_00900.
(3) 2-Succinyl-5-enolpyruvyl-6-hydroxy-3-cyclohexene-1-carboxylate => (1R,6R)-6-Hydroxy-2-succinylcyclohexa-2,4-diene-1-carboxylate. 2-Succinyl-5-enolpyruvyl-6-hydroxy-3-cyclohexene-1-carboxylate <=> (1R,6R)-6-Hydroxy-2-succinylcyclohexa-2,4-diene-1-carboxylate + Pyruvate (R08166, EC 4.2.99.20). Catalysed by 2-succinyl-6-hydroxy-2,4-cyclohexadiene-1-carboxylate synthase: PARA_00880.
(4) (1R,6R)-6-Hydroxy-2-succinylcyclohexa-2,4-diene-1-carboxylate => 2-Succinylbenzoate. 2-Succinylbenzoate + H2O <=> (1R,6R)-6-Hydroxy-2-succinylcyclohexa-2,4-diene-1-carboxylate (R04031, EC 4.2.1.113). Catalysed by o-succinylbenzoate synthase: PARA_08860.
(5) 2-Succinylbenzoate => 2-Succinylbenzoyl-CoA. ATP + 2-Succinylbenzoate + CoA <=> AMP + Diphosphate + 2-Succinylbenzoyl-CoA (R04030, EC 6.2.1.26). Catalysed by o-succinylbenzoate---CoA ligase: PARA_19110.
(6) 2-Succinylbenzoyl-CoA => 1,4-Dihydroxy-2-naphthoyl-CoA. 2-Succinylbenzoyl-CoA <=> 1,4-Dihydroxy-2-naphthoyl-CoA + H2O (R07263, EC 4.1.3.36). Catalysed by naphthoate synthase: PARA_08850.
(7) 1,4-Dihydroxy-2-naphthoyl-CoA => 1,4-Dihydroxy-2-naphthoate. 1,4-Dihydroxy-2-naphthoyl-CoA + H2O <=> 1,4-Dihydroxy-2-naphthoate + CoA (R07262, EC 3.1.2.28). Catalysed by 1,4-dihydroxy-2-naphthoyl-CoA hydrolase: PARA_19690.
(8) 1,4-Dihydroxy-2-naphthoate + all-trans-Polyprenyl diphosphate => Demethylmenaquinol. all-trans-Polyprenyl diphosphate + 1,4-Dihydroxy-2-naphthoate <=> Demethylmenaquinol + Diphosphate + CO2 (R10757, EC 2.5.1.74). Catalysed by 1,4-dihydroxy-2-naphthoate polyprenyltransferase: PARA_09080.
(9) Demethylmenaquinol => Menaquinol. Reaction R09736. No gene is listed for this step.

Pimeloyl-ACP biosynthesis, BioC-BioH pathway, malonyl-ACP => pimeloyl-ACP (module M00572, partly present):
(1) Malonyl-[acyl-carrier protein] => Malonyl-[acp] methyl ester. Reaction R09543. No gene is listed for this step.
(2) Malonyl-[acp] methyl ester => 3-Ketoglutaryl-[acp] methyl ester. Malonyl-[acp] methyl ester + Malonyl-[acyl-carrier protein] <=> 3-Ketoglutaryl-[acp] methyl ester + CO2 + Acyl-carrier protein (R10115, EC 2.3.1.41). Catalysed by 3-oxoacyl-[acyl-carrier-protein] synthase I: PARA_14590.
(3) 3-Ketoglutaryl-[acp] methyl ester => 3-Hydroxyglutaryl-[acp] methyl ester. 3-Ketoglutaryl-[acp] methyl ester + NADPH + H+ <=> 3-Hydroxyglutaryl-[acp] methyl ester + NADP+ (R10116, EC 1.1.1.100). Catalysed by 3-oxoacyl-[acyl-carrier protein] reductase: PARA_02460.
(4) 3-Hydroxyglutaryl-[acp] methyl ester => Enoylglutaryl-[acp] methyl ester. 3-Hydroxyglutaryl-[acp] methyl ester <=> Enoylglutaryl-[acp] methyl ester + H2O (R10117, EC 4.2.1.59). Catalysed by 3-hydroxyacyl-[acyl-carrier-protein] dehydratase: PARA_10190.
(5) Enoylglutaryl-[acp] methyl ester => Glutaryl-[acp] methyl ester. Enoylglutaryl-[acp] methyl ester + NADPH + H+ <=> Glutaryl-[acp] methyl ester + NADP+ (R10118, EC 1.3.1.10). Catalysed by enoyl-[acyl-carrier protein] reductase I: PARA_18890.
(6) Glutaryl-[acp] methyl ester => 3-Ketopimeloyl-[acp] methyl ester. Glutaryl-[acp] methyl ester + Malonyl-[acyl-carrier protein] <=> 3-Ketopimeloyl-[acp] methyl ester + CO2 + Acyl-carrier protein (R10119, EC 2.3.1.41). Catalysed by 3-oxoacyl-[acyl-carrier-protein] synthase I: PARA_14590.
(7) 3-Ketopimeloyl-[acp] methyl ester => 3-Hydroxypimeloyl-[acp] methyl ester. 3-Ketopimeloyl-[acp] methyl ester + NADPH + H+ <=> 3-Hydroxypimeloyl-[acp] methyl ester + NADP+ (R10120, EC 1.1.1.100). Catalysed by 3-oxoacyl-[acyl-carrier protein] reductase: PARA_02460.
(8) 3-Hydroxypimeloyl-[acp] methyl ester => Enoylpimeloyl-[acp] methyl ester. 3-Hydroxypimeloyl-[acp] methyl ester <=> Enoylpimeloyl-[acp] methyl ester + H2O (R10121, EC 4.2.1.59). Catalysed by 3-hydroxyacyl-[acyl-carrier-protein] dehydratase: PARA_10190.
(9) Enoylpimeloyl-[acp] methyl ester => Pimeloyl-[acyl-carrier protein] methyl ester. Enoylpimeloyl-[acp] methyl ester + NADPH + H+ <=> Pimeloyl-[acyl-carrier protein] methyl ester + NADP+ (R10122, EC 1.3.1.10). Catalysed by enoyl-[acyl-carrier protein] reductase I: PARA_18890.
(10) Pimeloyl-[acyl-carrier protein] methyl ester => Pimeloyl-[acyl-carrier protein]. Reaction R09725. No gene is listed for this step.

De novo pyrimidine biosynthesis, glutamine (+ PRPP) => UMP (module M00051, partly present):
(1) L-Glutamine => Carbamoyl phosphate. Reaction R00575. No gene is listed for this step.
(2) Carbamoyl phosphate => N-Carbamoyl-L-aspartate. Reaction R01397. No gene is listed for this step.
(3) N-Carbamoyl-L-aspartate => (S)-Dihydroorotate. Reaction R01993. No gene is listed for this step.
(4) (S)-Dihydroorotate => Orotate. (S)-Dihydroorotate + Quinone <=> Orotate + Hydroquinone (R01868, EC 1.3.5.2). Catalysed by dihydroorotate dehydrogenase: PARA_16640.
(5) Orotate + 5-Phospho-alpha-D-ribose 1-diphosphate => Orotidine 5'-phosphate. Orotidine 5'-phosphate + Diphosphate <=> Orotate + 5-Phospho-alpha-D-ribose 1-diphosphate (R01870, EC 2.4.2.10). Catalysed by orotate phosphoribosyltransferase: PARA_09290.
(6) Orotidine 5'-phosphate => UMP. Orotidine 5'-phosphate <=> UMP + CO2 (R00965, EC 4.1.1.23). Catalysed by orotidine-5'-phosphate decarboxylase: PARA_14980.

C1-unit interconversion, prokaryotes (module M00140, partly present):
(1) Tetrahydrofolate => 5,10-Methylenetetrahydrofolate. 5,10-Methylenetetrahydrofolate + Glycine + H2O <=> Tetrahydrofolate + L-Serine (R00945, EC 2.1.2.1). Catalysed by glycine hydroxymethyltransferase: PARA_01610.
(2) 5,10-Methylenetetrahydrofolate <=> 5,10-Methenyltetrahydrofolate. 5,10-Methylenetetrahydrofolate + NADP+ <=> 5,10-Methenyltetrahydrofolate + NADPH (R01220, EC 1.5.1.5). Catalysed by methylenetetrahydrofolate dehydrogenase (NADP+) / methenyltetrahydrofolate cyclohydrolase: PARA_09320.
(3) 5,10-Methenyltetrahydrofolate <=> 10-Formyltetrahydrofolate. 5,10-Methenyltetrahydrofolate + H2O <=> 10-Formyltetrahydrofolate + H+ (R01655, EC 3.5.4.9). Catalysed by methylenetetrahydrofolate dehydrogenase (NADP+) / methenyltetrahydrofolate cyclohydrolase: PARA_09320.
(4) 10-Formyltetrahydrofolate => Tetrahydrofolate. Reaction R00943. No gene is listed for this step.

Molybdenum cofactor biosynthesis, GTP => molybdenum cofactor (module M00880, partly present):
(1) GTP => (8S)-3',8-Cyclo-7,8-dihydroguanosine 5'-triphosphate. Reaction R09394. No gene is listed for this step.
(2) (8S)-3',8-Cyclo-7,8-dihydroguanosine 5'-triphosphate => Precursor Z. Reaction R11372. No gene is listed for this step.
(3) Precursor Z => Molybdopterin. Precursor Z + 2 Thiocarboxy-[sulfur-carrier protein] <=> Molybdopterin + 2 Sulfur-carrier protein (R09395, EC 2.8.1.12). Catalysed by molybdopterin synthase catalytic subunit: PARA_16720.
(4) Molybdopterin => Adenylated molybdopterin. ATP + Molybdopterin <=> Diphosphate + Adenylated molybdopterin (R09726, EC 2.7.7.75). Catalysed by molybdopterin adenylyltransferase: PARA_01470.
(5) Adenylated molybdopterin => Molybdoenzyme molybdenum cofactor. Adenylated molybdopterin + Molybdate <=> Molybdoenzyme molybdenum cofactor + AMP + H2O (R09735, EC 2.10.1.1). Catalysed by molybdopterin molybdotransferase: PARA_18050.

Thiamine biosynthesis, archaea, AIR (+ NAD+) => TMP/TPP (module M00896, partly present):
(1) Glycine + NAD+ => ADP-5-ethyl-4-methylthiazole-2-carboxylate. Reaction R12026. No gene is listed for this step.
(2) ADP-5-ethyl-4-methylthiazole-2-carboxylate => 2-(2-Carboxy-4-methylthiazol-5-yl)ethyl phosphate. Reaction R10711. No gene is listed for this step.
(3) New starting compound: Aminoimidazole ribotide => 4-Amino-2-methyl-5-(phosphooxymethyl)pyrimidine. Reaction R03472. No gene is listed for this step.
(4) 4-Amino-2-methyl-5-(phosphooxymethyl)pyrimidine => 4-Amino-5-hydroxymethyl-2-methylpyrimidine diphosphate. ATP + 4-Amino-2-methyl-5-(phosphooxymethyl)pyrimidine <=> ADP + 4-Amino-5-hydroxymethyl-2-methylpyrimidine diphosphate (R04509, EC 2.7.4.7). Catalysed by hydroxymethylpyrimidine/phosphomethylpyrimidine kinase: PARA_11430.
(5) 4-Amino-5-hydroxymethyl-2-methylpyrimidine diphosphate + 2-(2-Carboxy-4-methylthiazol-5-yl)ethyl phosphate => Thiamin monophosphate. 4-Amino-5-hydroxymethyl-2-methylpyrimidine diphosphate + 2-(2-Carboxy-4-methylthiazol-5-yl)ethyl phosphate <=> Thiamin monophosphate + Diphosphate + CO2 (R10712, EC 2.5.1.3). Catalysed by thiamine-phosphate pyrophosphorylase: PARA_11420.
(6) Thiamin monophosphate => Thiamin diphosphate. ATP + Thiamin monophosphate <=> ADP + Thiamin diphosphate (R00617, EC 2.7.4.16). Catalysed by thiamine-monophosphate kinase: PARA_15590.

Further reactions:
* Uroporphyrinogen III => Precorrin 2. 2 S-Adenosyl-L-methionine + Uroporphyrinogen III <=> 2 S-Adenosyl-L-homocysteine + Precorrin 2 (R03194, EC 2.1.1.107). Catalysed by uroporphyrin-III C-methyltransferase: PARA_04980.
* Adenylyl-[sulfur-carrier protein] => Thiocarboxy-[sulfur-carrier protein]. [Enzyme]-S-sulfanylcysteine + Adenylyl-[sulfur-carrier protein] + Reduced acceptor <=> AMP + Thiocarboxy-[sulfur-carrier protein] + [Enzyme]-cysteine + Acceptor (R07461, EC 2.8.1.4). Catalysed by tRNA uracil 4-sulfurtransferase: PARA_16770.
* Coproporphyrin III => Fe-coproporphyrin III. Fe-coproporphyrin III + 2 H+ <=> Coproporphyrin III + Fe2+ (R11329, EC 4.99.1.9). Catalysed by protoporphyrin/coproporphyrin ferrochelatase: PARA_19700.
* D-Fructose 6-phosphate => D-Mannose 6-phosphate. D-Mannose 6-phosphate <=> D-Fructose 6-phosphate (R00772, EC 5.3.1.8). Catalysed by mannose-6-phosphate isomerase: PARA_19850.
* D-Glucose 1-phosphate => UDP-glucose. UTP + D-Glucose 1-phosphate <=> Diphosphate + UDP-glucose (R00289, EC 2.7.7.9). Catalysed by UTP--glucose-1-phosphate uridylyltransferase: PARA_10330.
* 2-Oxo-3-hydroxy-4-phosphobutanoate <=> O-Phospho-4-hydroxy-L-threonine. O-Phospho-4-hydroxy-L-threonine + 2-Oxoglutarate <=> 2-Oxo-3-hydroxy-4-phosphobutanoate + L-Glutamate (R05085, EC 2.6.1.52). Catalysed by phosphoserine aminotransferase: PARA_13600.
* Pyridoxine phosphate => Pyridoxal phosphate. Pyridoxine phosphate + Oxygen <=> Hydrogen peroxide + Pyridoxal phosphate (R00278, EC 1.4.3.5). Catalysed by pyridoxamine 5'-phosphate oxidase: PARA_05290.
* 7,8-Diaminononanoate => Dethiobiotin. ATP + 7,8-Diaminononanoate + CO2 <=> ADP + Orthophosphate + Dethiobiotin (R03182, EC 6.3.3.3). Catalysed by dethiobiotin synthetase: PARA_17100.
* Dethiobiotin => Biotin. Dethiobiotin + Sulfur donor + 2 S-Adenosyl-L-methionine + 2 e- + 2 H+ <=> Biotin + 2 L-Methionine + 2 5'-Deoxyadenosine (R01078, EC 2.8.1.6). Catalysed by biotin synthase: PARA_19590.
* L-Valine <=> 3-Methyl-2-oxobutanoic acid. L-Valine + 2-Oxoglutarate <=> 3-Methyl-2-oxobutanoic acid + L-Glutamate (R01214, EC 2.6.1.42). Catalysed by branched-chain amino acid aminotransferase: PARA_18690.
* 8-Amino-7-(carboxyamino)nonanoate => Dethiobiotin. 8-Amino-7-(carboxyamino)nonanoate + ATP <=> Dethiobiotin + ADP + Orthophosphate (R12934, EC 6.3.3.3). Catalysed by dethiobiotin synthetase: PARA_17100.
* Phylloquinone => Phylloquinol. Phylloquinone + NADH + H+ <=> Phylloquinol + NAD+ (R03816, EC 1.6.5.2). Catalysed by NAD(P)H dehydrogenase (quinone): PARA_19290; NAD(P)H dehydrogenase (quinone): PARA_05840.
* GTP => 7,8-Dihydroneopterin 3'-triphosphate. GTP + H2O <=> 7,8-Dihydroneopterin 3'-triphosphate + Formate (R00424, EC 3.5.4.16). Catalysed by GTP cyclohydrolase IA: PARA_18040.
* 4-Methyl-5-(2-phosphooxyethyl)thiazole + 4-Amino-5-hydroxymethyl-2-methylpyrimidine diphosphate => Thiamin monophosphate. 4-Amino-5-hydroxymethyl-2-methylpyrimidine diphosphate + 4-Methyl-5-(2-phosphooxyethyl)thiazole <=> Diphosphate + Thiamin monophosphate (R03223, EC 2.5.1.3). Catalysed by thiamine-phosphate pyrophosphorylase: PARA_11420.
* Menaquinone => Menaquinol. Menaquinone + H+ + NADH <=> Menaquinol + NAD+ (R02964, EC 1.6.5.2). Catalysed by NAD(P)H dehydrogenase (quinone): PARA_19290; NAD(P)H dehydrogenase (quinone): PARA_05840.
* NAD+ => NADP+. ATP + NAD+ <=> ADP + NADP+ (R00104, EC 2.7.1.23). Catalysed by NAD+ kinase: PARA_12870.
* Dihydrofolate <=> Folate. Dihydrofolate + NAD+ <=> Folate + NADH + H+ (R02235, EC 1.5.1.3). Catalysed by dihydrofolate reductase: PARA_09810.
* Folate => Tetrahydrofolate. Tetrahydrofolate + 2 NAD+ <=> Folate + 2 NADH + 2 H+ (R00937, EC 1.5.1.3). Catalysed by dihydrofolate reductase: PARA_09810.
* Tetrahydrofolate <=> THF-L-glutamate. ATP + Tetrahydrofolate + L-Glutamate <=> ADP + Orthophosphate + THF-L-glutamate (R00942, EC 6.3.2.17). Catalysed by dihydrofolate synthase / folylpolyglutamate synthase: PARA_18520.
* Folate => Tetrahydrofolate. Tetrahydrofolate + 2 NADP+ <=> Folate + 2 NADPH + 2 H+ (R00940, EC 1.5.1.3). Catalysed by dihydrofolate reductase: PARA_09810.
* Dihydrofolate <=> Folate. Dihydrofolate + NADP+ <=> Folate + NADPH + H+ (R02236, EC 1.5.1.3). Catalysed by dihydrofolate reductase: PARA_09810.
* Thiamine => 5-(2-Hydroxyethyl)-4-methylthiazole + 4-Amino-5-hydroxymethyl-2-methylpyrimidine. Thiamine + H2O <=> 4-Amino-5-hydroxymethyl-2-methylpyrimidine + 5-(2-Hydroxyethyl)-4-methylthiazole + H+ (R02133, EC 3.5.99.2). Catalysed by thiaminase (transcriptional activator TenA): PARA_11450.
* 4-Amino-5-hydroxymethyl-2-methylpyrimidine => 4-Amino-2-methyl-5-(phosphooxymethyl)pyrimidine. ATP + 4-Amino-5-hydroxymethyl-2-methylpyrimidine <=> ADP + 4-Amino-2-methyl-5-(phosphooxymethyl)pyrimidine (R03471, EC 2.7.1.49). Catalysed by hydroxymethylpyrimidine/phosphomethylpyrimidine kinase: PARA_11430.
* 5-(2-Hydroxyethyl)-4-methylthiazole => 4-Methyl-5-(2-phosphooxyethyl)thiazole. ATP + 5-(2-Hydroxyethyl)-4-methylthiazole <=> ADP + 4-Methyl-5-(2-phosphooxyethyl)thiazole (R04448, EC 2.7.1.50). Catalysed by hydroxyethylthiazole kinase: PARA_11440.
* Enzyme N6-(dihydrolipoyl)lysine <=> Enzyme N6-(lipoyl)lysine. Enzyme N6-(dihydrolipoyl)lysine + NAD+ <=> Enzyme N6-(lipoyl)lysine + NADH + H+ (R07618, EC 1.8.1.4). Catalysed by dihydrolipoyl dehydrogenase: PARA_19360.
* Pyridoxal <=> Pyridoxal phosphate. ATP + Pyridoxal <=> ADP + Pyridoxal phosphate (R00174, EC 2.7.1.35). Catalysed by pyridoxine kinase: PARA_10610.
* L-Methionine => S-Adenosyl-L-methionine. Orthophosphate + Diphosphate + S-Adenosyl-L-methionine <=> ATP + L-Methionine + H2O (R00177, EC 2.5.1.6). Catalysed by S-adenosylmethionine synthetase: PARA_12890.
* Pyridoxine <=> Pyridoxine phosphate. ATP + Pyridoxine <=> ADP + Pyridoxine phosphate (R01909, EC 2.7.1.35). Catalysed by pyridoxine kinase: PARA_10610.
* L-Cysteine => [Enzyme]-S-sulfanylcysteine. [Enzyme]-cysteine + L-Cysteine <=> [Enzyme]-S-sulfanylcysteine + L-Alanine (R07460, EC 2.8.1.7). Catalysed by cysteine desulfurase: PARA_11040.
* 7,8-Dihydrobiopterin => Tetrahydrobiopterin. Tetrahydrobiopterin + NADP+ <=> 7,8-Dihydrobiopterin + NADPH + H+ (R11765, EC 1.5.1.3). Catalysed by dihydrofolate reductase: PARA_09810.
* THF-polyglutamate <=> THF-polyglutamate. ATP + THF-polyglutamate(n) + L-Glutamate <=> ADP + Orthophosphate + THF-polyglutamate(n+1) (R04241, EC 6.3.2.17). Catalysed by dihydrofolate synthase / folylpolyglutamate synthase: PARA_18520.

Modules complete in this genome:
* Riboflavin biosynthesis, plants and bacteria, GTP => riboflavin/FMN/FAD (M00125)
* Tetrahydrofolate biosynthesis, GTP => THF (M00126)
* Adenine ribonucleotide biosynthesis, IMP => ADP,ATP (M00049)
* Pyrimidine ribonucleotide biosynthesis, UMP => UDP/UTP,CDP/CTP (M00052)
* Coenzyme A biosynthesis, pantothenate => CoA (M00120)
* Heme biosynthesis, plants and bacteria, glutamate => heme (M00121)
* Lipoic acid biosynthesis, plants and bacteria, octanoyl-ACP => dihydrolipoyl-E2/H (M00881)
